One subsystem of halo_metacycmodel_80 (Halo-GEM), a genome-scale metabolic model of an organism that the file does not name: 4 reactions and 5 genes.

- ectoine + H2O => (2S)-2-acetamido-4-aminobutanoate in the system. ectoine hydrolase (EC 3.5.4.44), encoded by g1048.
- (2S)-2-acetamido-4-aminobutanoate + H2O => acetate + L-2,4-diaminobutanoate in the system. N2-acetyl-L-2,4-diaminobutanoate deacetylase (EC 3.5.1.125), encoded by g1047 or g3017.
- 2-oxoglutarate + L-2,4-diaminobutanoate <=> L-glutamate + L-aspartate 4-semialdehyde in the system. diaminobutyrate aminotransferase;L-2,4-diaminobutyrate:2-ketoglutarate 4-aminotransferase;diaminobutyrate--2-oxoglutarate transaminase;diaminobutyratemdash2-oxoglutarate transaminase;diaminobutyrate-2-oxoglutarate transaminase;L-2,4-diaminobutyrate aminotransferase (EC 2.6.1.76), encoded by g3873.
- L-aspartate 4-semialdehyde + NAD+ + H2O => L-aspartate + NADH + 2 H+ in the system. aspartate-semialdehyde dehydrogenase (non-phosphorylating), encoded by g1041.

Subsystem: ectoine degradation